Central Metabolism in an organism or community that the file does not name
Subsystem of SRR9220317.asm1 (Gibbons-Lab/2021_microbiome_course_data), a genome-scale metabolic model of an organism or community that the file does not name. It holds 3 reactions and 3 genes.
The model file names no subsystems; reactions are grouped by the subsystem or pathway that their identifiers have in BiGG, VMH, KEGG or MetaCyc, so a group may be only a fragment of its pathway.

reaction | equation | compartment | EC | gene rule | PMID
1,3-propanediol dehydrogenase | 3-Hydroxypropanal + H+ + NADH <-> 1,3-Propanediol + NAD+ | cytosol | 1.1.1.202 | k141_4_69 | -
Fumarate reductase / succinate dehydrogenase (irreversible) (periplasmic, membrane potential dissipating) | 2 H+ [periplasm] + Menaquinone 8 [cytosol] + Succinate [cytosol] -> Fumarate [cytosol] + 2 H+ [cytosol] + Menaquinol 8 [cytosol] | several | - | k141_17_102 | -
Pyruvate,phosphate dikinase. | ATP + Phosphate + Pyruvate -> AMP + H+ + Phosphoenolpyruvate + Diphosphate | cytosol | 2.7.9.1 | k141_23_228 | -